One subsystem of output_orthofinder_from_IAI1 (PaulineGHG/aucomana), a genome-scale metabolic model of an organism or community that the file does not name: 3 reactions and 3 genes.

1. gamma-glutamate kinase
   L-glutamate + ATP => γ-L-glutamyl 5-phosphate + ADP  (cytosol)
   Genes: LF82_1727

2. gamma-glutamylphosphate reductase
   γ-L-glutamyl 5-phosphate + NADPH + H+ => NADP+ + L-glutamate-5-semialdehyde + phosphate  (cytosol)
   Genes: LF82_1726

3. fused DNA-binding transcriptional regulator; proline dehydrogenase; pyrroline-5-carboxylate dehydrogenase
   an electron-transfer quinone + L-proline => an electron-transfer quinol + H+ + (S)-1-pyrroline-5-carboxylate  (cytosol)
   Genes: LF82_1787

Subsystem: L-Ndelta-acetylornithine biosynthesis